Metabolic pathways - Flavobacterium anhuiense (part 4 of 7)
KEGG pathway fjg01100
Organism: Flavobacterium anhuiense (Prokaryotes > Bacteria > Bacteroidota > Flavobacterium)
Derived from the reference map by orthology, which does not show that the pathway is active here.

Thiamine biosynthesis, prokaryotes, AIR (+ DXP/tyrosine) => TMP/TPP (module M00127, partly present):
5) 2-[(2R,5Z)-2-Carboxy-4-methylthiazol-5(2H)-ylidene]ethyl phosphate <=> 2-(2-Carboxy-4-methylthiazol-5-yl)ethyl phosphate. Reaction R09977. No gene is listed for this step.
6) New starting compound: Aminoimidazole ribotide <=> 4-Amino-2-methyl-5-(phosphooxymethyl)pyrimidine. Aminoimidazole ribotide + S-Adenosyl-L-methionine <=> 4-Amino-2-methyl-5-(phosphooxymethyl)pyrimidine + 5'-Deoxyadenosine + L-Methionine + Formate + CO (R03472, EC 4.1.99.17). Catalysed by phosphomethylpyrimidine synthase: thiC (BB050_01010).
7) 4-Amino-2-methyl-5-(phosphooxymethyl)pyrimidine <=> 4-Amino-5-hydroxymethyl-2-methylpyrimidine diphosphate. ATP + 4-Amino-2-methyl-5-(phosphooxymethyl)pyrimidine <=> ADP + 4-Amino-5-hydroxymethyl-2-methylpyrimidine diphosphate (R04509, EC 2.7.4.7). Catalysed by hydroxymethylpyrimidine/phosphomethylpyrimidine kinase: thiD (BB050_01012).
8) 4-Amino-5-hydroxymethyl-2-methylpyrimidine diphosphate + 2-(2-Carboxy-4-methylthiazol-5-yl)ethyl phosphate <=> Thiamin monophosphate. 4-Amino-5-hydroxymethyl-2-methylpyrimidine diphosphate + 2-(2-Carboxy-4-methylthiazol-5-yl)ethyl phosphate <=> Thiamin monophosphate + Diphosphate + CO2 (R10712, EC 2.5.1.3). Catalysed by thiamine-phosphate pyrophosphorylase: thiE_1 (BB050_01011), thiE_2 (BB050_01013).
9) Thiamin monophosphate <=> Thiamin diphosphate. ATP + Thiamin monophosphate <=> ADP + Thiamin diphosphate (R00617, EC 2.7.4.16). Catalysed by thiamine-monophosphate kinase: thiL (BB050_01780).

De novo pyrimidine biosynthesis, glutamine (+ PRPP) => UMP (module M00051, partly present):
1) L-Glutamine <=> Carbamoyl phosphate. 2 ATP + L-Glutamine + HCO3- + H2O <=> 2 ADP + Orthophosphate + L-Glutamate + Carbamoyl phosphate (R00575, EC 6.3.5.5). Catalysed by carbamoyl-phosphate synthase large subunit: carB (BB050_02406); carbamoyl-phosphate synthase small subunit: carA (BB050_02148).
2) Carbamoyl phosphate <=> N-Carbamoyl-L-aspartate. Carbamoyl phosphate + L-Aspartate <=> Orthophosphate + N-Carbamoyl-L-aspartate (R01397, EC 2.1.3.2). Catalysed by aspartate carbamoyltransferase catalytic subunit: pyrB (BB050_03043).
3) N-Carbamoyl-L-aspartate <=> (S)-Dihydroorotate. (S)-Dihydroorotate + H2O <=> N-Carbamoyl-L-aspartate (R01993, EC 3.5.2.3). Catalysed by dihydroorotase: pyrC (BB050_00197), allB (BB050_01965).
4) (S)-Dihydroorotate <=> Orotate. (S)-Dihydroorotate + Quinone <=> Orotate + Hydroquinone (R01868, EC 1.3.5.2). Catalysed by dihydroorotate dehydrogenase: pyrD (BB050_00433).
5) Orotate + 5-Phospho-alpha-D-ribose 1-diphosphate <=> Orotidine 5'-phosphate. Orotidine 5'-phosphate + Diphosphate <=> Orotate + 5-Phospho-alpha-D-ribose 1-diphosphate (R01870, EC 2.4.2.10). Catalysed by orotate phosphoribosyltransferase: pyrE (BB050_00041).
6) Orotidine 5'-phosphate <=> UMP. Orotidine 5'-phosphate <=> UMP + CO2 (R00965, EC 4.1.1.23). Catalysed by orotidine-5'-phosphate decarboxylase: BB050_00324.

Pimeloyl-ACP biosynthesis, BioC-BioH pathway, malonyl-ACP => pimeloyl-ACP (module M00572, partly present):
1) Malonyl-[acyl-carrier protein] <=> Malonyl-[acp] methyl ester. Reaction R09543. No gene is listed for this step.
2) Malonyl-[acp] methyl ester <=> 3-Ketoglutaryl-[acp] methyl ester. Malonyl-[acp] methyl ester + Malonyl-[acyl-carrier protein] <=> 3-Ketoglutaryl-[acp] methyl ester + CO2 + Acyl-carrier protein (R10115, EC 2.3.1.179, 2.3.1.41). Catalysed by 3-oxoacyl-[acyl-carrier-protein] synthase I: fabB_1, fabF_2, fabF_3, fabB_2; 3-oxoacyl-[acyl-carrier-protein] synthase II: fabF_1, fabF_4.
3) 3-Ketoglutaryl-[acp] methyl ester <=> 3-Hydroxyglutaryl-[acp] methyl ester. 3-Ketoglutaryl-[acp] methyl ester + NADPH + H+ <=> 3-Hydroxyglutaryl-[acp] methyl ester + NADP+ (R10116, EC 1.1.1.100). Catalysed by 3-oxoacyl-[acyl-carrier protein] reductase: fabG_1, fabG_4, linC, fabG_6.
4) 3-Hydroxyglutaryl-[acp] methyl ester <=> Enoylglutaryl-[acp] methyl ester. 3-Hydroxyglutaryl-[acp] methyl ester <=> Enoylglutaryl-[acp] methyl ester + H2O (R10117, EC 4.2.1.59). Catalysed by 3-hydroxyacyl-[acyl-carrier-protein] dehydratase: BB050_01527, fabZ_1, fabZ_2.
5) Enoylglutaryl-[acp] methyl ester <=> Glutaryl-[acp] methyl ester. Reaction R10118. No gene is listed for this step.
6) Glutaryl-[acp] methyl ester <=> 3-Ketopimeloyl-[acp] methyl ester. Glutaryl-[acp] methyl ester + Malonyl-[acyl-carrier protein] <=> 3-Ketopimeloyl-[acp] methyl ester + CO2 + Acyl-carrier protein (R10119, EC 2.3.1.179, 2.3.1.41). Catalysed by 3-oxoacyl-[acyl-carrier-protein] synthase I: fabB_1, fabF_2, fabF_3, fabB_2; 3-oxoacyl-[acyl-carrier-protein] synthase II: fabF_1, fabF_4.
7) 3-Ketopimeloyl-[acp] methyl ester <=> 3-Hydroxypimeloyl-[acp] methyl ester. 3-Ketopimeloyl-[acp] methyl ester + NADPH + H+ <=> 3-Hydroxypimeloyl-[acp] methyl ester + NADP+ (R10120, EC 1.1.1.100). Catalysed by 3-oxoacyl-[acyl-carrier protein] reductase: fabG_1, fabG_4, linC, fabG_6.
8) 3-Hydroxypimeloyl-[acp] methyl ester <=> Enoylpimeloyl-[acp] methyl ester. 3-Hydroxypimeloyl-[acp] methyl ester <=> Enoylpimeloyl-[acp] methyl ester + H2O (R10121, EC 4.2.1.59). Catalysed by 3-hydroxyacyl-[acyl-carrier-protein] dehydratase: BB050_01527, fabZ_1, fabZ_2.
9) Enoylpimeloyl-[acp] methyl ester <=> Pimeloyl-[acyl-carrier protein] methyl ester. Reaction R10122. No gene is listed for this step.
10) Pimeloyl-[acyl-carrier protein] methyl ester <=> Pimeloyl-[acyl-carrier protein]. Reaction R09725. No gene is listed for this step.

Arginine biosynthesis, glutamate => acetylcitrulline => arginine (module M00845, partly present):
1) L-Glutamate <=> N-Acetyl-L-glutamate. Reaction R00259. No gene is listed for this step.
2) N-Acetyl-L-glutamate <=> N-Acetyl-L-glutamate 5-phosphate. ATP + N-Acetyl-L-glutamate <=> ADP + N-Acetyl-L-glutamate 5-phosphate (R02649, EC 2.7.2.8). Catalysed by acetylglutamate kinase: argB (BB050_04249).
3) N-Acetyl-L-glutamate 5-phosphate <=> N-Acetyl-L-glutamate 5-semialdehyde. N-Acetyl-L-glutamate 5-semialdehyde + Orthophosphate + NADP+ <=> N-Acetyl-L-glutamate 5-phosphate + NADPH + H+ (R03443, EC 1.2.1.38). Catalysed by N-acetyl-gamma-glutamyl-phosphate reductase: argC (BB050_04255).
4) N-Acetyl-L-glutamate 5-semialdehyde <=> N-Acetylornithine. N-Acetylornithine + 2-Oxoglutarate <=> N-Acetyl-L-glutamate 5-semialdehyde + L-Glutamate (R02283, EC 2.6.1.11). Catalysed by acetylornithine/N-succinyldiaminopimelate aminotransferase: argD_1, argD_2.
5) N-Acetylornithine + Carbamoyl phosphate <=> N-Acetyl-L-citrulline. Reaction R07245. No gene is listed for this step.
6) N-Acetyl-L-citrulline <=> L-Citrulline. N-Acetyl-L-citrulline + H2O <=> Acetate + L-Citrulline (R09107, EC 3.5.1.16). Catalysed by acetylornithine deacetylase: dapE (BB050_04248).
7) L-Citrulline + L-Aspartate <=> N-(L-Arginino)succinate. ATP + L-Citrulline + L-Aspartate <=> AMP + Diphosphate + N-(L-Arginino)succinate (R01954, EC 6.3.4.5). Catalysed by argininosuccinate synthase: argG (BB050_04256).
8) N-(L-Arginino)succinate <=> L-Arginine + Fumarate. N-(L-Arginino)succinate <=> Fumarate + L-Arginine (R01086, EC 4.3.2.1). Catalysed by argininosuccinate lyase: argH (BB050_04247).

PreQ1 biosynthesis, GTP => 7-Aminomethyl-7-deazaguanine (module M00988, partly present):
1) GTP <=> Formamidopyrimidine nucleoside triphosphate. Reaction R00428 (folE), as in step 1 of module M00126.
2) Formamidopyrimidine nucleoside triphosphate <=> 2,5-Diaminopyrimidine nucleoside triphosphate. Reaction R05046 (folE), as in step 2 of module M00126.
3) 2,5-Diaminopyrimidine nucleoside triphosphate <=> 2,5-Diamino-6-(5'-triphosphoryl-3',4'-trihydroxy-2'-oxopentyl)-amino-4-oxopyrimidine. Reaction R05048 (folE), as in step 3 of module M00126.
4) 2,5-Diamino-6-(5'-triphosphoryl-3',4'-trihydroxy-2'-oxopentyl)-amino-4-oxopyrimidine <=> 7,8-Dihydroneopterin 3'-triphosphate. Reaction R04639 (folE), as in step 4 of module M00126.
5) 7,8-Dihydroneopterin 3'-triphosphate <=> 6-Carboxy-5,6,7,8-tetrahydropterin. 7,8-Dihydroneopterin 3'-triphosphate + H2O <=> 6-Carboxy-5,6,7,8-tetrahydropterin + Acetaldehyde + Triphosphate (R09959, EC 4.1.2.50). Catalysed by 6-pyruvoyltetrahydropterin/6-carboxytetrahydropterin synthase: BB050_01926, queD (BB050_02245).
6) 6-Carboxy-5,6,7,8-tetrahydropterin <=> 7-Carboxy-7-carbaguanine. 6-Carboxy-5,6,7,8-tetrahydropterin <=> 7-Carboxy-7-carbaguanine + Ammonia (R10002, EC 4.3.99.3). Catalysed by 7-carboxy-7-deazaguanine synthase: queE (BB050_02040).
7) 7-Carboxy-7-carbaguanine <=> 7-Cyano-7-carbaguanine. Reaction R09978. No gene is listed for this step.
8) 7-Cyano-7-carbaguanine <=> 7-Aminomethyl-7-carbaguanine. Reaction R07605. No gene is listed for this step.

Methylcitrate cycle (module M00982, partly present):
1) Oxaloacetate + Propanoyl-CoA <=> 2-Methylcitrate. Reaction R00931. No gene is listed for this step.
2) 2-Methylcitrate <=> 2-Methyl-trans-aconitate. Reaction R11263. No gene is listed for this step.
3) 2-Methyl-trans-aconitate <=> (Z)-But-2-ene-1,2,3-tricarboxylate. Reaction R11264. No gene is listed for this step.
4) (Z)-But-2-ene-1,2,3-tricarboxylate <=> (2S,3R)-3-Hydroxybutane-1,2,3-tricarboxylate. (2S,3R)-3-Hydroxybutane-1,2,3-tricarboxylate <=> (Z)-But-2-ene-1,2,3-tricarboxylate + H2O (R04425, EC 4.2.1.99). Catalysed by aconitate hydratase 2 / 2-methylisocitrate dehydratase: acnB; aconitate hydratase A / 2-methylisocitrate dehydratase: acn.
5) (2S,3R)-3-Hydroxybutane-1,2,3-tricarboxylate <=> Succinate. (2S,3R)-3-Hydroxybutane-1,2,3-tricarboxylate <=> Pyruvate + Succinate (R00409, EC 4.1.3.30). Catalysed by isocitrate/methylisocitrate lyase: aceA.
6) Succinate <=> Fumarate. Reaction R02164 (frdA_1, frdA_2, frdB_1, frdB_2, BB050_01884), as in step 8 of module M00009.
7) Fumarate <=> (S)-Malate. Reaction R01082 (fumB, fumC), as in step 9 of module M00009.
8) (S)-Malate <=> Oxaloacetate. Reaction R00342 (mdh), as in step 10 of module M00009. Alternatively: Reaction R00361 (mqo), as in step 10 of module M00009.

Shikimate pathway, phosphoenolpyruvate + erythrose-4P => chorismate (module M00022, partly present):
1) Phosphoenolpyruvate + D-Erythrose 4-phosphate <=> 2-Dehydro-3-deoxy-D-arabino-heptonate 7-phosphate. Reaction R01826. No gene is listed for this step.
2) 2-Dehydro-3-deoxy-D-arabino-heptonate 7-phosphate <=> 3-Dehydroquinate. 2-Dehydro-3-deoxy-D-arabino-heptonate 7-phosphate <=> 3-Dehydroquinate + Orthophosphate (R03083, EC 4.2.3.4). Catalysed by 3-dehydroquinate synthase: aroB (BB050_03723).
3) 3-Dehydroquinate <=> 3-Dehydroshikimate. 3-Dehydroquinate <=> 3-Dehydroshikimate + H2O (R03084, EC 4.2.1.10). Catalysed by 3-dehydroquinate dehydratase II: aroQ (BB050_02376).
4) 3-Dehydroshikimate <=> Shikimate. Reaction R02413. No gene is listed for this step.
5) Shikimate <=> Shikimate 3-phosphate. ATP + Shikimate <=> ADP + Shikimate 3-phosphate (R02412, EC 2.7.1.71). Catalysed by shikimate kinase: aroK (BB050_02453).
6) Shikimate 3-phosphate <=> 5-O-(1-Carboxyvinyl)-3-phosphoshikimate. Phosphoenolpyruvate + Shikimate 3-phosphate <=> Orthophosphate + 5-O-(1-Carboxyvinyl)-3-phosphoshikimate (R03460, EC 2.5.1.19). Catalysed by 3-phosphoshikimate 1-carboxyvinyltransferase: aroA (BB050_02017).
7) 5-O-(1-Carboxyvinyl)-3-phosphoshikimate <=> Chorismate. 5-O-(1-Carboxyvinyl)-3-phosphoshikimate <=> Chorismate + Orthophosphate (R01714, EC 4.2.3.5). Catalysed by chorismate synthase: aroC (BB050_03014).

C5 isoprenoid biosynthesis, mevalonate pathway (module M00095, partly present):
1) Acetyl-CoA <=> Acetoacetyl-CoA. Reaction R00238 (BB050_02977, fadI, fadA), as in step 28 of module M00087.
2) Acetoacetyl-CoA + Acetyl-CoA <=> (S)-3-Hydroxy-3-methylglutaryl-CoA. (S)-3-Hydroxy-3-methylglutaryl-CoA + CoA <=> Acetyl-CoA + H2O + Acetoacetyl-CoA (R01978, EC 2.3.3.10). Catalysed by hydroxymethylglutaryl-CoA synthase: pksG (BB050_01883).
3) (S)-3-Hydroxy-3-methylglutaryl-CoA <=> (R)-Mevalonate. Reaction R02082. No gene is listed for this step.
4) (R)-Mevalonate <=> (R)-5-Phosphomevalonate. ATP + (R)-Mevalonate <=> ADP + (R)-5-Phosphomevalonate (R02245, EC 2.7.1.36). Catalysed by mevalonate kinase: BB050_01229.
5) (R)-5-Phosphomevalonate <=> (R)-5-Diphosphomevalonate. Reaction R03245. No gene is listed for this step.
6) (R)-5-Diphosphomevalonate <=> Isopentenyl diphosphate. ATP + (R)-5-Diphosphomevalonate <=> ADP + Orthophosphate + Isopentenyl diphosphate + CO2 (R01121, EC 4.1.1.33). Catalysed by diphosphomevalonate decarboxylase: BB050_01227.
7) Isopentenyl diphosphate <=> Dimethylallyl diphosphate (R01123, EC 5.3.3.2). Catalysed by isopentenyl-diphosphate Delta-isomerase: idi (BB050_02244).

Pyrimidine deoxyribonucleotide biosynthesis, UDP => dTTP (module M00938, partly present):
1) UDP <=> dUDP. Reaction R02018 (nrdA, nrdZ, nrdB_1, nrdB_2), as in step 7 of module M00053.
2) dUDP <=> dUTP. Reaction R02331 (ndk), as in step 8 of module M00053.
3) dUTP <=> dUMP. dUTP + H2O <=> dUMP + Diphosphate (R02100, EC 3.6.1.23). Catalysed by dUTP diphosphatase: dut (BB050_01546).
4) dUMP <=> dTMP. dUMP + 5,10-Methylenetetrahydrofolate <=> Dihydrofolate + dTMP (R02101, EC 2.1.1.45). Catalysed by thymidylate synthase: thyA2 (BB050_01147).
5) dTMP <=> dTDP. Reaction R02094. No gene is listed for this step.
6) dTDP <=> dTTP. ATP + dTDP <=> ADP + dTTP (R02093, EC 2.7.4.6). Catalysed by nucleoside-diphosphate kinase: ndk.

Adenine ribonucleotide degradation, AMP => Urate (module M00958, partly present):
1) AMP <=> IMP. Reaction R00181. No gene is listed for this step.
2) IMP <=> Inosine. IMP + H2O <=> Inosine + Orthophosphate (R01126, EC 3.1.3.5). Catalysed by 5'-nucleotidase: yfkN_2 (BB050_04294); 5'/3'-nucleotidase: surE (BB050_01186).
3) From the substrate of step 1: AMP <=> Adenosine. AMP + H2O <=> Adenosine + Orthophosphate (R00183, EC 3.1.3.5). Catalysed by 5'-nucleotidase: yfkN_2; 5'/3'-nucleotidase: surE.
4) Adenosine <=> Inosine. Adenosine + H2O <=> Inosine + Ammonia (R01560, EC 3.5.4.4). Catalysed by adenosine deaminase: add2 (BB050_04316).
5) Inosine <=> Hypoxanthine. Reaction R01863. No gene is listed for this step.
6) Hypoxanthine <=> Xanthine. Hypoxanthine + NAD+ + H2O <=> Xanthine + NADH + H+ (R01768, EC 1.17.1.4). Catalysed by xanthine dehydrogenase YagR molybdenum-binding subunit: xdhA_1 (BB050_03267); xanthine dehydrogenase YagS FAD-binding subunit: hcrB (BB050_03266); xanthine dehydrogenase YagT iron-sulfur-binding subunit: cutS (BB050_03265).
7) Xanthine <=> Urate. Xanthine + NAD+ + H2O <=> Urate + NADH + H+ (R02103, EC 1.17.1.4). Catalysed by xanthine dehydrogenase YagR molybdenum-binding subunit: xdhA_1; xanthine dehydrogenase YagS FAD-binding subunit: hcrB; xanthine dehydrogenase YagT iron-sulfur-binding subunit: cutS.

Glucuronate degradation, glucuronate => pyruvate + glyceraldehyde-3P (module M00061, partly present):
1) D-Glucuronate <=> D-Fructuronate (R01482, EC 5.3.1.12). Catalysed by glucuronate isomerase: uxaC.
2) D-Fructuronate <=> D-Mannonate. Reaction R02454. No gene is listed for this step.
3) D-Mannonate <=> 2-Dehydro-3-deoxy-D-gluconate. D-Mannonate <=> 2-Dehydro-3-deoxy-D-gluconate + H2O (R05606, EC 4.2.1.8). Catalysed by mannonate dehydratase: uxuA_1 (BB050_00603), uxuA_2 (BB050_03276).
4) 2-Dehydro-3-deoxy-D-gluconate <=> 2-Dehydro-3-deoxy-6-phospho-D-gluconate. Reaction R01541 (kdgK), as in step 4 of module M00631.
5) 2-Dehydro-3-deoxy-6-phospho-D-gluconate <=> Pyruvate + D-Glyceraldehyde 3-phosphate. Reaction R05605 (kdgA_1, kdgA_2), as in step 5 of module M00631.

Tyrosine degradation, tyrosine => homogentisate (module M00044, partly present):
1) L-Tyrosine <=> 3-(4-Hydroxyphenyl)pyruvate. L-Tyrosine + 2-Oxoglutarate <=> 3-(4-Hydroxyphenyl)pyruvate + L-Glutamate (R00734, EC 2.6.1.1, 2.6.1.9). Catalysed by aspartate aminotransferase: aspC (BB050_00370), BB050_00860; histidinol-phosphate aminotransferase: hisC.
2) 3-(4-Hydroxyphenyl)pyruvate <=> Homogentisate. 3-(4-Hydroxyphenyl)pyruvate + Oxygen <=> Homogentisate + CO2 (R02521, EC 1.13.11.27). Catalysed by 4-hydroxyphenylpyruvate dioxygenase: hpd (BB050_01832).
3) Homogentisate <=> 4-Maleylacetoacetate. Homogentisate + Oxygen <=> 4-Maleylacetoacetate (R02519, EC 1.13.11.5). Catalysed by homogentisate 1,2-dioxygenase: hmgA (BB050_01833).
4) 4-Maleylacetoacetate <=> 4-Fumarylacetoacetate. Reaction R03181. No gene is listed for this step.
5) 4-Fumarylacetoacetate <=> Acetoacetate + Fumarate. Acetoacetate + Fumarate <=> 4-Fumarylacetoacetate + H2O (R01364, EC 3.7.1.2). Catalysed by fumarylacetoacetase: BB050_04234.

Pantothenate biosynthesis, valine/L-aspartate => pantothenate (module M00119, partly present):
1) L-Valine <=> 3-Methyl-2-oxobutanoic acid. Reaction R01214 (ilvE, ilvK), as in step 5 of module M00019.
2) 3-Methyl-2-oxobutanoic acid <=> 2-Dehydropantoate. 5,10-Methylenetetrahydrofolate + 3-Methyl-2-oxobutanoic acid + H2O <=> Tetrahydrofolate + 2-Dehydropantoate (R01226, EC 2.1.2.11). Catalysed by 3-methyl-2-oxobutanoate hydroxymethyltransferase: panB (BB050_02878).
3) 2-Dehydropantoate <=> (R)-Pantoate. Reaction R02472. No gene is listed for this step.
4) New starting compound: L-Aspartate <=> beta-Alanine. L-Aspartate <=> beta-Alanine + CO2 (R00489, EC 4.1.1.11). Catalysed by aspartate 1-decarboxylase: panD (BB050_01753).
5) (R)-Pantoate + beta-Alanine <=> Pantothenate. ATP + (R)-Pantoate + beta-Alanine <=> AMP + Diphosphate + Pantothenate (R02473, EC 6.3.2.1). Catalysed by pantoate--beta-alanine ligase: panC (BB050_01754).

UDP-MurNAc biosynthesis, Fru-6P => UDP-MurNAc (module M00995, partly present):
1) D-Fructose 6-phosphate <=> D-Glucosamine 6-phosphate. L-Glutamine + D-Fructose 6-phosphate <=> L-Glutamate + D-Glucosamine 6-phosphate (R00768, EC 2.6.1.16). Catalysed by glutamine---fructose-6-phosphate transaminase (isomerizing): glmS (BB050_01757).
2) D-Glucosamine 6-phosphate <=> alpha-D-Glucosamine 1-phosphate. Reaction R02060. No gene is listed for this step.
3) alpha-D-Glucosamine 1-phosphate <=> N-Acetyl-alpha-D-glucosamine 1-phosphate. Reaction R05332. No gene is listed for this step.
4) N-Acetyl-alpha-D-glucosamine 1-phosphate <=> UDP-N-acetyl-alpha-D-glucosamine. Reaction R00416. No gene is listed for this step.
5) UDP-N-acetyl-alpha-D-glucosamine <=> UDP-N-acetyl-3-(1-carboxyvinyl)-D-glucosamine. Phosphoenolpyruvate + UDP-N-acetyl-alpha-D-glucosamine <=> UDP-N-acetyl-3-(1-carboxyvinyl)-D-glucosamine + Orthophosphate (R00660, EC 2.5.1.7). Catalysed by UDP-N-acetylglucosamine 1-carboxyvinyltransferase: murA (BB050_02373).
6) UDP-N-acetyl-3-(1-carboxyvinyl)-D-glucosamine <=> UDP-N-acetylmuramate. UDP-N-acetylmuramate + NAD+ <=> UDP-N-acetyl-3-(1-carboxyvinyl)-D-glucosamine + NADH + H+ (R03191, EC 1.3.1.98). Catalysed by UDP-N-acetylmuramate dehydrogenase: murB (BB050_02301). Alternatively: UDP-N-acetylmuramate + NADP+ <=> UDP-N-acetyl-3-(1-carboxyvinyl)-D-glucosamine + NADPH + H+ (R03192, EC 1.3.1.98). Catalysed by UDP-N-acetylmuramate dehydrogenase: murB.

Phenylalanine biosynthesis, chorismate => phenylpyruvate => phenylalanine (module M00024, partly present):
1) Chorismate <=> Prephenate (R01715, EC 5.4.99.5). Catalysed by chorismate mutase: aroF (BB050_02011).
2) Prephenate <=> Phenylpyruvate. Prephenate <=> Phenylpyruvate + H2O + CO2 (R01373, EC 4.2.1.51). Catalysed by prephenate dehydratase: pheA (BB050_02008).
3) Phenylpyruvate <=> L-Phenylalanine. L-Phenylalanine + 2-Oxoglutarate <=> Phenylpyruvate + L-Glutamate (R00694, EC 2.6.1.1, 2.6.1.9). Catalysed by aspartate aminotransferase: aspC, BB050_00860; histidinol-phosphate aminotransferase: hisC.

Polyamine biosynthesis, arginine => agmatine => putrescine => spermidine (module M00133, partly present):
1) L-Arginine <=> Agmatine. L-Arginine <=> Agmatine + CO2 (R00566, EC 4.1.1.19). Catalysed by arginine decarboxylase: speA (BB050_03722).
2) Agmatine <=> Putrescine. Reaction R01157. No gene is listed for this step.
3) New starting compound: S-Adenosyl-L-methionine <=> S-Adenosylmethioninamine. S-Adenosyl-L-methionine + H+ <=> S-Adenosylmethioninamine + CO2 (R00178, EC 4.1.1.50). Catalysed by S-adenosylmethionine decarboxylase: speH (BB050_01347).
4) S-Adenosylmethioninamine + Putrescine <=> Spermidine. S-Adenosylmethioninamine + Putrescine <=> 5'-Methylthioadenosine + Spermidine (R01920, EC 2.5.1.16). Catalysed by spermidine synthase: speE_1 (BB050_01343), speE_2 (BB050_03712).

C1-unit interconversion, prokaryotes (module M00140, partly present):
1) Tetrahydrofolate <=> 5,10-Methylenetetrahydrofolate. 5,10-Methylenetetrahydrofolate + Glycine + H2O <=> Tetrahydrofolate + L-Serine (R00945, EC 2.1.2.1). Catalysed by glycine hydroxymethyltransferase: glyA (BB050_04233).
2) 5,10-Methylenetetrahydrofolate <=> 5,10-Methenyltetrahydrofolate. 5,10-Methylenetetrahydrofolate + NADP+ <=> 5,10-Methenyltetrahydrofolate + NADPH (R01220, EC 1.5.1.5). Catalysed by methylenetetrahydrofolate dehydrogenase (NADP+) / methenyltetrahydrofolate cyclohydrolase: folD (BB050_02279).
3) 5,10-Methenyltetrahydrofolate <=> 10-Formyltetrahydrofolate. 5,10-Methenyltetrahydrofolate + H2O <=> 10-Formyltetrahydrofolate + H+ (R01655, EC 3.5.4.9). Catalysed by methylenetetrahydrofolate dehydrogenase (NADP+) / methenyltetrahydrofolate cyclohydrolase: folD.
4) 10-Formyltetrahydrofolate <=> Tetrahydrofolate. Reaction R00943. No gene is listed for this step.

Biotin biosynthesis, pimeloyl-ACP/CoA => biotin (module M00123, partly present):
1) Pimeloyl-[acyl-carrier protein] <=> 8-Amino-7-oxononanoate. Pimeloyl-[acyl-carrier protein] + L-Alanine <=> 8-Amino-7-oxononanoate + Acyl-carrier protein + CO2 (R10124, EC 2.3.1.47). Catalysed by 8-amino-7-oxononanoate synthase: bioF_1 (BB050_00479), bioF_2 (BB050_01763).
2) New starting compound: Pimeloyl-CoA <=> 8-Amino-7-oxononanoate. Pimeloyl-CoA + L-Alanine <=> 8-Amino-7-oxononanoate + CoA + CO2 (R03210, EC 2.3.1.47). Catalysed by 8-amino-7-oxononanoate synthase: bioF_1, bioF_2.
3) 8-Amino-7-oxononanoate <=> 7,8-Diaminononanoate. Reaction R03231. No gene is listed for this step.
4) 7,8-Diaminononanoate <=> Dethiobiotin. Reaction R03182. No gene is listed for this step.
5) Dethiobiotin <=> Biotin. Dethiobiotin + Sulfur donor + 2 S-Adenosyl-L-methionine + 2 e- + 2 H+ <=> Biotin + 2 L-Methionine + 2 5'-Deoxyadenosine (R01078, EC 2.8.1.6). Catalysed by biotin synthase: bioB (BB050_03517).

C4-dicarboxylic acid cycle, phosphoenolpyruvate carboxykinase type (module M00170, partly present):
1) Phosphoenolpyruvate <=> Oxaloacetate. Orthophosphate + Oxaloacetate <=> H2O + Phosphoenolpyruvate + CO2 (R00345, EC 4.1.1.31). Catalysed by phosphoenolpyruvate carboxylase: ppc (BB050_03717).
2) Oxaloacetate <=> L-Aspartate. L-Aspartate + 2-Oxoglutarate <=> Oxaloacetate + L-Glutamate (R00355, EC 2.6.1.1). Catalysed by aspartate aminotransferase: aspC, BB050_00860.
3) L-Aspartate <=> Oxaloacetate. Reaction R00355 (aspC, BB050_00860), as in step 2 of module M00170.
4) Oxaloacetate <=> Phosphoenolpyruvate. Reaction R00341 (pckA), as in step 1 of module M00003.

Hydroxyproline degradation, trans-4-hydroxy-L-proline => 2-oxoglutarate (module M00948, partly present):
1) Hydroxyproline <=> cis-4-Hydroxy-D-proline (R03296, EC 5.1.1.8). Catalysed by 4-hydroxyproline epimerase: BB050_03533.
2) cis-4-Hydroxy-D-proline <=> 1-Pyrroline-4-hydroxy-2-carboxylate. Reaction R11428. No gene is listed for this step.
3) 1-Pyrroline-4-hydroxy-2-carboxylate <=> 2,5-Dioxopentanoate. 1-Pyrroline-4-hydroxy-2-carboxylate + H2O <=> 2,5-Dioxopentanoate + Ammonia (R02280, EC 3.5.4.22). Catalysed by 1-pyrroline-4-hydroxy-2-carboxylate deaminase: dapAL (BB050_03531).
4) 2,5-Dioxopentanoate <=> 2-Oxoglutarate. 2,5-Dioxopentanoate + NADP+ + H2O <=> 2-Oxoglutarate + NADPH + H+ (R00264, EC 1.2.1.26, 1.2.1.3). Catalysed by aldehyde dehydrogenase (NAD+): ald_1 (BB050_00986), alkH (BB050_02875); 2,5-dioxopentanoate dehydrogenase: BB050_03532.

Thiamine salvage pathway, HMP/HET => TMP (module M00899, partly present):
1) 5-(2-Hydroxyethyl)-4-methylthiazole <=> 4-Methyl-5-(2-phosphooxyethyl)thiazole. Reaction R04448. No gene is listed for this step.
2) New starting compound: 4-Amino-5-hydroxymethyl-2-methylpyrimidine <=> 4-Amino-2-methyl-5-(phosphooxymethyl)pyrimidine. ATP + 4-Amino-5-hydroxymethyl-2-methylpyrimidine <=> ADP + 4-Amino-2-methyl-5-(phosphooxymethyl)pyrimidine (R03471, EC 2.7.1.49). Catalysed by hydroxymethylpyrimidine/phosphomethylpyrimidine kinase: thiD.
3) 4-Amino-2-methyl-5-(phosphooxymethyl)pyrimidine <=> 4-Amino-5-hydroxymethyl-2-methylpyrimidine diphosphate. Reaction R04509 (thiD), as in step 7 of module M00127.
4) 4-Amino-5-hydroxymethyl-2-methylpyrimidine diphosphate + 4-Methyl-5-(2-phosphooxyethyl)thiazole <=> Thiamin monophosphate. 4-Amino-5-hydroxymethyl-2-methylpyrimidine diphosphate + 4-Methyl-5-(2-phosphooxyethyl)thiazole <=> Diphosphate + Thiamin monophosphate (R03223, EC 2.5.1.3). Catalysed by thiamine-phosphate pyrophosphorylase: thiE_1, thiE_2.

UDP-ManNAc3NAcA biosynthesis, UDP-GlcNAc => UDP-ManNAc3NAcA (module M01035, partly present):
1) UDP-N-acetyl-alpha-D-glucosamine <=> UDP-N-acetyl-2-amino-2-deoxy-D-glucuronate. Reaction R00421 (wbpA), as in step 1 of module M01036.
2) UDP-N-acetyl-2-amino-2-deoxy-D-glucuronate <=> UDP-2-acetamido-2-deoxy-alpha-D-ribo-hex-3-uluronate. Reaction R10140. No gene is listed for this step.
3) UDP-2-acetamido-2-deoxy-alpha-D-ribo-hex-3-uluronate <=> UDP-2-acetamido-3-amino-2,3-dideoxy-alpha-D-glucuronate. UDP-2-acetamido-2-deoxy-alpha-D-ribo-hex-3-uluronate + L-Glutamate <=> UDP-2-acetamido-3-amino-2,3-dideoxy-alpha-D-glucuronate + 2-Oxoglutarate (R10141, EC 2.6.1.98). Catalysed by UDP-2-acetamido-2-deoxy-ribo-hexuluronate aminotransferase: wbpE (BB050_00881).
4) UDP-2-acetamido-3-amino-2,3-dideoxy-alpha-D-glucuronate <=> UDP-2,3-diacetamido-2,3-dideoxy-alpha-D-glucuronate. Acetyl-CoA + UDP-2-acetamido-3-amino-2,3-dideoxy-alpha-D-glucuronate <=> CoA + UDP-2,3-diacetamido-2,3-dideoxy-alpha-D-glucuronate (R10100, EC 2.3.1.201). Catalysed by UDP-2-acetamido-3-amino-2,3-dideoxy-glucuronate N-acetyltransferase: fdtC (BB050_02168).
5) UDP-2,3-diacetamido-2,3-dideoxy-alpha-D-glucuronate <=> UDP-2,3-diacetamido-2,3-dideoxy-alpha-D-mannuronate. Reaction R09600. No gene is listed for this step.

Propanoyl-CoA metabolism, propanoyl-CoA => succinyl-CoA (module M00741, partly present):
1) Propanoyl-CoA <=> (S)-Methylmalonyl-CoA. Reaction R01859. No gene is listed for this step.
2) (S)-Methylmalonyl-CoA <=> (R)-Methylmalonyl-CoA. (R)-Methylmalonyl-CoA <=> (S)-Methylmalonyl-CoA (R02765, EC 5.1.99.1). Catalysed by methylmalonyl-CoA/ethylmalonyl-CoA epimerase: BB050_01893.
3) (R)-Methylmalonyl-CoA <=> Succinyl-CoA (R00833, EC 5.4.99.2). Catalysed by methylmalonyl-CoA mutase: mutB (BB050_02500), scpA_2 (BB050_02501).

Assimilatory nitrate reduction, nitrate => ammonia (module M00531, partly present):
1) Nitrate <=> Nitrite. Nitrite + H2O + 2 Oxidized ferredoxin <=> Nitrate + 2 Reduced ferredoxin (R00791, EC 1.7.7.2). Catalysed by ferredoxin-nitrate reductase: narB (BB050_02956).
2) Nitrite <=> Ammonia. Ammonia + 3 NAD+ + 2 H2O <=> Nitrite + 3 NADH + 3 H+ (R00787, EC 1.7.1.15). Catalysed by nitrite reductase (NADH) large subunit: nasD (BB050_02967); nitrite reductase (NADH) small subunit: nirD (BB050_02966).

Lutein biosynthesis, plants, lycopene => lutein (module M01040, partly present):
1) Lycopene <=> delta-Carotene. Reaction R06963. No gene is listed for this step.
2) delta-Carotene <=> alpha-Carotene (R06962, EC 5.5.1.19). Catalysed by lycopene beta-cyclase: BB050_01678.
3) alpha-Carotene <=> Zeinoxanthin. alpha-Carotene + 2 Reduced ferredoxin + H+ + Oxygen <=> Zeinoxanthin + 2 Oxidized ferredoxin + H2O (R07530, EC 1.14.15.24). Catalysed by beta-carotene 3-hydroxylase: BB050_02444.
4) Zeinoxanthin <=> Lutein. Reaction R07531. No gene is listed for this step.

Further reactions:
* 2-Hydroxymuconate <=> gamma-Oxalocrotonate (R03966, EC 5.3.2.6). Catalysed by 4-oxalocrotonate tautomerase: BB050_04067.
* 2-Hydroxy-5-methyl-cis,cis-muconate <=> 2-Oxo-5-methyl-cis-muconate (R05389, EC 5.3.2.6). Catalysed by 4-oxalocrotonate tautomerase: BB050_04067.
* OPC8-CoA <=> trans-2-Enoyl-OPC8-CoA. OPC8-CoA + FAD <=> trans-2-Enoyl-OPC8-CoA + FADH2 (R07888, EC 1.3.3.6). Catalysed by acyl-CoA oxidase: mmgC_2.
* 3-Oxo-OPC8-CoA <=> OPC6-CoA. OPC6-CoA + Acetyl-CoA <=> CoA + 3-Oxo-OPC8-CoA (R07891, EC 2.3.1.16). Catalysed by acetyl-CoA acyltransferase: fadA.
* OPC6-CoA <=> trans-2-Enoyl-OPC6-CoA. OPC6-CoA + FAD <=> trans-2-Enoyl-OPC6-CoA + FADH2 (R07892, EC 1.3.3.6). Catalysed by acyl-CoA oxidase: mmgC_2.
* 3-Oxo-OPC6-CoA <=> OPC4-CoA. OPC4-CoA + Acetyl-CoA <=> CoA + 3-Oxo-OPC6-CoA (R07895, EC 2.3.1.16). Catalysed by acetyl-CoA acyltransferase: fadA.
* OPC4-CoA <=> trans-2-Enoyl-OPC4-CoA. OPC4-CoA + FAD <=> trans-2-Enoyl-OPC4-CoA + FADH2 (R07896, EC 1.3.3.6). Catalysed by acyl-CoA oxidase: mmgC_2.
* 3-Oxo-OPC4-CoA <=> (+)-7-Isojasmonic acid CoA. (+)-7-Isojasmonic acid CoA + Acetyl-CoA <=> CoA + 3-Oxo-OPC4-CoA (R07899, EC 2.3.1.16). Catalysed by acetyl-CoA acyltransferase: fadA.
* (2S)-Ethylmalonyl-CoA <=> (2R)-Ethylmalonyl-CoA (R09979, EC 5.1.99.1). Catalysed by methylmalonyl-CoA/ethylmalonyl-CoA epimerase: BB050_01893.
* 2-Oxoglutarate <=> L-Glutamate. L-Glutamate + NADP+ + H2O <=> 2-Oxoglutarate + Ammonia + NADPH + H+ (R00248, EC 1.4.1.13, 1.4.1.3, 1.4.1.4). Catalysed by glutamate dehydrogenase (NAD(P)+): gdhA_2 (BB050_03153); glutamate dehydrogenase (NADP+): gdhB (BB050_01855); glutamate synthase (NADPH) large chain: gltB_1 (BB050_00486); glutamate synthase (NADPH) small chain: gltB_2 (BB050_00487).
* D-Erythrose 4-phosphate + Glycerone phosphate <=> Sedoheptulose 1,7-bisphosphate. Sedoheptulose 1,7-bisphosphate <=> Glycerone phosphate + D-Erythrose 4-phosphate (R01829, EC 4.1.2.13). Catalysed by fructose-bisphosphate aldolase, class I: fda; fructose-bisphosphate aldolase, class II: fbaA.
* 5'-Methylthioadenosine <=> 5-Methylthio-D-ribose. 5'-Methylthioadenosine + H2O <=> Adenine + 5-Methylthio-D-ribose (R01401, EC 3.2.2.9). Catalysed by adenosylhomocysteine nucleosidase: mtnN (BB050_02343).
* (5S,6S)-6-Amino-5-hydroxycyclohexa-1,3-diene-1-carboxylate <=> (1R,6S)-6-Amino-5-oxocyclohex-2-ene-1-carboxylate (R09707, EC 5.3.3.17). Catalysed by trans-2,3-dihydro-3-hydroxyanthranilate isomerase: phzF (BB050_00394).
* Glutaryl-CoA <=> Crotonoyl-CoA. Glutaryl-CoA + Electron-transferring flavoprotein <=> Crotonoyl-CoA + Reduced electron-transferring flavoprotein + CO2 (R02488, EC 1.3.8.6). Catalysed by glutaryl-CoA dehydrogenase: mmgC_1 (BB050_01335).
* L-2-Aminoadipate 6-semialdehyde <=> L-2-Aminoadipate (R13037). Catalysed by L-aminoadipate-semialdehyde dehydrogenase: gabD_1 (BB050_01401), gabD_2 (BB050_03520).
* 2-Phosphoglycolate <=> Glycolate. 2-Phosphoglycolate + H2O <=> Glycolate + Orthophosphate (R01334, EC 3.1.3.18). Catalysed by phosphoglycolate phosphatase: gph (BB050_01222).
* Uridine <=> alpha-D-Ribose 1-phosphate. Uridine + Orthophosphate <=> Uracil + alpha-D-Ribose 1-phosphate (R01876, EC 2.4.2.3). Catalysed by uridine phosphorylase: deoD (BB050_03753).
